EMBL GEMs Mameliella alba CGMCC 1 7290: Threonine and Lysine Metabolism
Organism: Mameliella alba CGMCC 1 7290
13 reactions and 17 genes.
The model file names no subsystems; reactions are grouped by the subsystem or pathway that their identifiers have in BiGG, VMH, KEGG or MetaCyc, so a group may be only a fragment of its pathway.

- L-Aspartate + ATP ⇌ 4-Phospho-L-aspartate + ADP in the cytosol. Aspartate kinase (EC 2.7.2.4), encoded by WP_043138236.1 or WP_043143409.1.
- L-Aspartate 4-semialdehyde + NADP+ + Phosphate ⇌ 4-Phospho-L-aspartate + H+ + NADPH in the cytosol. Aspartate-semialdehyde dehydrogenase (EC 1.2.1.11), encoded by WP_074621895.1.
- L-Allo-threonine + NADP+ ⇌ L-2-Amino-3-oxobutanoate + H+ + NADPH in the cytosol. L-allo-threonine dehydrogenase (EC 1.1.1.381), no gene assigned.
- L-Homoserine + NADP+ ⇌ L-Aspartate 4-semialdehyde + H+ + NADPH in the cytosol. Homoserine dehydrogenase (NADPH) (EC 1.1.1.3), encoded by WP_074622907.1.
- L-Aspartate 4-semialdehyde + Pyruvate → 2,3-Dihydrodipicolinate + H+ + 2 H2O in the cytosol. Dihydrodipicolinate synthase, encoded by WP_074621118.1 or WP_074621504.1.
- 2,3-Dihydrodipicolinate + H+ + NADPH → NADP+ + 2,3,4,5-Tetrahydrodipicolinate in the cytosol. Dihydrodipicolinate reductase (NADPH) (EC 1.3.1.26), encoded by WP_074621109.1.
- H2O + Succinyl-CoA + 2,3,4,5-Tetrahydrodipicolinate → CoA + N-Succinyl-2-L-amino-6-oxoheptanedioate in the cytosol. Tetrahydrodipicolinate succinylase (EC 2.3.1.117), encoded by WP_043140638.1.
- 2-Oxoglutarate + N-Succinyl-LL-2,6-diaminoheptanedioate ⇌ L-Glutamate + N-Succinyl-2-L-amino-6-oxoheptanedioate in the cytosol. Succinyldiaminopimelate transaminase (EC 2.6.1.17), encoded by WP_043136613.1 or WP_074622353.1.
- H2O + N-Succinyl-LL-2,6-diaminoheptanedioate → LL-2,6-Diaminoheptanedioate + Succinate in the cytosol. Succinyl-diaminopimelate desuccinylase (EC 3.5.1.18), encoded by WP_074621903.1 or WP_074622277.1 or WP_074623749.1.
- LL-2,6-Diaminoheptanedioate ⇌ Meso-2,6-Diaminoheptanedioate in the cytosol. Diaminopimelate epimerase (EC 5.1.1.7), encoded by WP_074622050.1.
- Meso-2,6-Diaminoheptanedioate + H+ → CO2 + L-Lysine in the cytosol. Diaminopimelate decarboxylase (EC 4.1.1.20), encoded by WP_074622454.1.
- H+ + L-Lysine → 1,5-Diaminopentane + CO2 in the cytosol. Lysine decarboxylase (EC 4.1.1.18), encoded by WP_043145241.1.
- H2O + O-Phospho-L-homoserine → Phosphate + L-Threonine in the cytosol. Threonine synthase (EC 4.2.3.1), encoded by WP_074621743.1.

Genes: WP_074621895.1, WP_043138236.1, WP_043143409.1, WP_074622454.1, WP_074622050.1, WP_074621109.1, WP_074621118.1, WP_074621504.1, WP_074622907.1, WP_043145241.1, WP_074621903.1, WP_074622277.1, WP_074623749.1, WP_043136613.1, WP_074622353.1, WP_043140638.1, WP_074621743.1